GCA_023347275.1 (dienerlab/2026_strain_course): reductive TCA cycle II
Organism: an organism or community that the file does not name
11 reactions and 2 genes.

- NAD + L-Malate <=> H+ + NADH + Oxaloacetate in the cytosol. (S)-malate:NAD+ oxidoreductase (EC 1.1.1.37), no gene assigned.
- (3S)-Citryl-CoA <=> H+ + Acetyl-CoA + Oxaloacetate in the cytosol. (3S)-citryl-CoA oxaloacetate-lyase (acetyl-CoA-forming) (EC 4.1.3.34), encoded by CP094468_1_532 and CP094468_1_533.
- H+ + CO2 + Acetyl-CoA + 2 Reducedferredoxin <=> Pyruvate + CoA + 2 Oxidizedferredoxin in the cytosol. pyruvate ferredoxin oxidoreductase (EC 1.2.7.1), no gene assigned.
- NAD + 3-(3,5-Diiodo-4-hydroxyphenyl)lactate <=> H+ + NADH + 3,5-Diiodo-4-hydroxyphenylpyruvate in the cytosol. 3-(3,5-Diiodo-4-hydroxyphenyl)lactate:NAD+ oxidoreductase (EC 1.1.1.37), no gene assigned.
- Fumarate + Menaquinol 8 => Succinate + Menaquinone 8 in the cytosol. fumarate reductase (EC 1.3.5.1), no gene assigned.
- Succinate + Ubiquinone-8 => Fumarate + Ubiquinol-8 in the cytosol. fumarate reductase complex (i.e. FRD, involved in anaerobic respiration, repressed in aerobic respiration) (EC 1.3.5.1), no gene assigned.
- Fumarate + 2-Demethylmenaquinol 8 => Succinate + 2-Demethylmenaquinone 8 in the cytosol. fumarate reductase (EC 1.3.5.1), no gene assigned.
- Succinate + Ubiquinone-6 => Fumarate + Ubiquinol-6 in the cytosol. Succinic dehydrogenase (EC 1.3.5.1), no gene assigned.
- Fumarate + Menaquinol6 => Succinate + Menaquinone6 in the cytosol. fumarate reductase (EC 1.3.5.1), no gene assigned.
- Fumarate [cytosol] + mql7 [extracellular space] <=> Succinate [cytosol] + Menaquinone 7 [extracellular space]. succinate dehydrogenase (menaquinol 7:0 proton) (EC 1.3.5.1), no gene assigned.
- Fumarate [cytosol] + methymenaquinol 7 [extracellular space] => Succinate [cytosol] + methylmenaquinone 7 [extracellular space]. succinate dehydrogenase (methylmenaquinol 7: 0proton) (EC 1.3.5.1), no gene assigned.